Cardiolipin Biosynthesis CL(8:0/8:0/10:0/a-15:0) (SMP0288300)

Organism: Homo sapiens
Category: Metabolite Pathway / Metabolic

Description
Cardiolipin (CL) is an important component of the inner mitochondrial membrane where it constitutes about 20% of the total lipid composition. It is essential for the optimal function of numerous enzymes that are involved in mitochondrial energy metabolism (Wikipedia). Cardiolipin biosynthesis occurs mainly in the mitochondria, but there also exists an alternative synthesis route for CDP-diacylglycerol that takes place in the endoplasmic reticulum. This second route may supplement this pathway. All membrane-localized enzymes are coloured dark green in the image. First, dihydroxyacetone phosphate (or glycerone phosphate) from glycolysis is used by the cytosolic enzyme glycerol-3-phosphate dehydrogenase [NAD(+)] to synthesize sn-glycerol 3-phosphate. Second, the mitochondrial outer membrane enzyme glycerol-3-phosphate acyltransferase esterifies an acyl-group to the sn-1 position of sn-glycerol 3-phosphate to form 1-acyl-sn-glycerol 3-phosphate (lysophosphatidic acid or LPA). Third, the enzyme 1-acyl-sn-glycerol-3-phosphate acyltransferase converts LPA into phosphatidic acid (PA or 1,2-diacyl-sn-glycerol 3-phosphate) by esterifying an acyl-group to the sn-2 position of the glycerol backbone. PA is then transferred to the inner mitochondrial membrane to continue cardiolipin synthesis. Fourth, magnesium-dependent phosphatidate cytidylyltransferase catalyzes the conversion of PA into CDP-diacylglycerol. Fifth, CDP-diacylglycerol--glycerol-3-phosphate 3-phosphatidyltransferase synthesizes phosphatidylglycerophosphate (PGP). Sixth, phosphatidylglycerophosphatase and protein-tyrosine phosphatase dephosphorylates PGP to form phosphatidylglycerol (PG). Last, cardiolipin synthase catalyzes the synthesis of cardiolipin by transferring a phosphatidyl group from a second CDP-diacylglycerol to PG. It requires a divalent metal cation cofactor.

References
PMID 16678169, PMID 21173190, PMID 22409430, PMID 18238778, PMID 16460752, PMID 24549054, PMID 7772607, PMID 14702039, PMID 17974005